Methionine and cysteine metabolism in Bacteroides cellulosilyticus DSM 14838
Subsystem of AGORA2 Bacteroides cellulosilyticus DSM 14838, a genome-scale metabolic model of Bacteroides cellulosilyticus DSM 14838, version 2.01. It holds 15 reactions and 20 genes.

- S-Adenosyl-L-homocysteine + H2O <=> Adenosine + L-homocysteine in the cytosol. Adenosylhomocysteinase (EC 3.3.1.1), encoded by 537012.5.peg.2112.
- O-Acetyl-L-homoserine + Reduced thioredoxin + thiosulfate(2-) <=> Acetate + H+ + L-homocysteine + Sulfite + Oxidized thioredoxin in the cytosol. O-Acetyl-L-homoserine acetate-lyase (EC 2.5.1.49), encoded by 537012.5.peg.4591 or 537012.5.peg.4840.
- O-Acetyl-L-serine + Reduced thioredoxin + thiosulfate(2-) <=> Acetate + L-cysteine + H+ + Sulfite + Oxidized thioredoxin in the cytosol. cysteine synthase (Thiosulfate) (EC 2.5.1.47), encoded by 537012.5.peg.1874 or 537012.5.peg.4957.
- L-Methionine Sulfoxide + Reduced thioredoxin <=> H2O + L-methionine + Oxidized thioredoxin in the cytosol. L-methionine-S-oxide reductase, reversible (EC 1.8.4.13, 1.8.4.14), encoded by 537012.5.peg.879.
- ATP + H2O + L-methionine => S-Adenosyl-L-methionine + phosphate + Diphosphate in the cytosol. Methionine Adenosyltransferase (EC 2.5.1.6), encoded by 537012.5.peg.1812.
- L-homocysteine + L-serine => L-cystathionine + H2O in the cytosol. Cystathionine Beta-Synthase (EC 4.2.1.22), encoded by 537012.5.1874_5.peg or 537012.5.4957_5.peg.
- L-cystathionine + H2O => 2-Oxobutanoate + L-cysteine + Ammonium in the cytosol. Cystathionine G-Lyase (EC 4.4.1.1), no gene assigned.
- L-cystathionine + H2O => L-homocysteine + Ammonium + Pyruvate in the cytosol. cystathionine b-lyase (EC 4.4.1.8), encoded by 537012.5.2839_12.peg.
- 5-Methyltetrahydrofolate + L-homocysteine => H+ + L-methionine + 5,6,7,8-Tetrahydrofolate in the cytosol. Methionine Synthase (EC 2.1.1.13), encoded by 537012.5.4564.peg or 537012.5.4565.peg or 537012.5.5022.peg.
- O-Acetyl-L-homoserine + Hydrogen sulfide => Acetate + H+ + L-homocysteine in the cytosol. O-acetylhomoserine (thiol)-lyase (EC 2.5.1.49), encoded by 537012.5.4591.peg or 537012.5.4840.peg.
- L-homoserine + Succinyl-CoA => CoA + O-Succinyl-L-homoserine in the cytosol. homoserine O-succinyltransferase (EC 2.3.1.46), encoded by 537012.5.127.peg.
- Hydrogen sulfide + O-Succinyl-L-homoserine => H+ + L-homocysteine + Succinate in the cytosol. O-succinylhomoserine lyase (H2S), irreversible (EC 4.2.99.9), encoded by 537012.5.peg.4591 or 537012.5.peg.4840.
- Acetyl-CoA + L-serine => O-Acetyl-L-serine + CoA in the cytosol. Serine acetyltransferase (EC 2.3.1.30), encoded by 537012.5.1873_1.peg or 537012.5.3578_4.peg or 537012.5.4217_4.peg.
- O-Acetyl-L-serine + Hydrogen sulfide => Acetate + L-cysteine + H+ in the cytosol. cysteine synthase (EC 2.5.1.47), encoded by 537012.5.1874_5.peg or 537012.5.4957_5.peg.
- L-serine => Ammonium + Pyruvate in the cytosol. L-Serine Ammonia-Lyase Ec:4.3.1.17, encoded by 537012.5.peg.3533.